Water-water cycle in an organism or community that the file does not name (part 10 of 57)
Subsystem of Model Exported from COBRA Toolbox (emilpaulitz/PCM), a genome-scale metabolic model of an organism or community that the file does not name. It holds 1323 reactions and 61 genes.

reaction | equation | compartment | EC | gene rule | PMID
photosystem II | 2 H2O, water [chloroplast] + 4 H+, proton [chloroplast] + 4 Photon [chloroplast] + 2 Plastoquinone-9 [chloroplast] + 0.00851752 prot_G00277 [chloroplast] + 0.00847227 prot_G00279 [chloroplast] + 0.0043989 prot_G00287 [chloroplast] + 0.00585607 prot_G00307 [chloroplast] + 0.00411388 prot_G00566 [chloroplast] + 0.00354605 prot_G00567 [chloroplast] + 0.0105903 prot_G00714 [chloroplast] + 0.00334461 prot_G00915 [chloroplast] + 0.00747528 prot_G01159 [chloroplast] + 0.00340117 prot_G01583 [chloroplast] + 0.0118793 prot_G01641 [chloroplast] + 0.00884852 prot_G01678 [chloroplast] + 0.0266649 prot_G01705 [chloroplast] + 0.0170967 prot_G01706 [chloroplast] + 0.00342562 prot_P56779 [chloroplast] + 0.00150243 prot_P56781 [chloroplast] + 0.0025454 prot_P56782 [chloroplast] + 0.00239724 prot_P56790 [chloroplast] + 0.00163125 prot_P60129 [chloroplast] + 0.00139477 prot_P61839 [chloroplast] + 0.00161446 prot_P62095 [chloroplast] + 0.00152104 prot_P62100 [chloroplast] + 0.00138054 prot_P62109 [chloroplast] + 0.00172321 prot_P62113 [chloroplast] → O2, oxygen [chloroplast] + 4 H+, proton [thylakoidLumen] + 2 Plastoquinol-9 [chloroplast] | several | 1.10.3.9 | ATTaz_0_CG10050 and ATTaz_0_CG10250 and ATTaz_0_CG10360 and ATTaz_0_CG10990 and ATTaz_0_CG11080 and ATTaz_0_1G15460 and ATTaz_0_1G42060 and ATTaz_0_1G59500 and ATTaz_0_1G70150 and ATTaz_0_2G13910 and ATTaz_0_2G29660 and ATTaz_0_3G30370 and ATTaz_0_3G46400 and ATTaz_0_4G14310 and AtCg00070 and AtCg00080 and AtCg00220 and AtCg00300 and AtCg00550 and AtCg00560 and AtCg00570 and AtCg00580 and AtCg00690 and AtCg00700 | -
photosystem II | 2 H2O, water [chloroplast] + 4 H+, proton [chloroplast] + 4 Photon [chloroplast] + 2 Plastoquinone-9 [chloroplast] + 0.00851752 prot_G00277 [chloroplast] + 0.00847227 prot_G00279 [chloroplast] + 0.0043989 prot_G00287 [chloroplast] + 0.00585607 prot_G00307 [chloroplast] + 0.00411388 prot_G00566 [chloroplast] + 0.00354605 prot_G00567 [chloroplast] + 0.0105903 prot_G00714 [chloroplast] + 0.00334461 prot_G00915 [chloroplast] + 0.00747528 prot_G01159 [chloroplast] + 0.011025 prot_G01648 [chloroplast] + 0.00340117 prot_G01676 [chloroplast] + 0.0266649 prot_G01705 [chloroplast] + 0.0170967 prot_G01706 [chloroplast] + 0.0114665 prot_G01724 [chloroplast] + 0.00342562 prot_P56779 [chloroplast] + 0.00150243 prot_P56781 [chloroplast] + 0.0025454 prot_P56782 [chloroplast] + 0.00239724 prot_P56790 [chloroplast] + 0.00163125 prot_P60129 [chloroplast] + 0.00139477 prot_P61839 [chloroplast] + 0.00161446 prot_P62095 [chloroplast] + 0.00152104 prot_P62100 [chloroplast] + 0.00138054 prot_P62109 [chloroplast] + 0.00172321 prot_P62113 [chloroplast] → O2, oxygen [chloroplast] + 4 H+, proton [thylakoidLumen] + 2 Plastoquinol-9 [chloroplast] | several | 1.10.3.9 | ATTaz_0_CG10190 and ATTaz_0_CG10310 and ATTaz_0_CG10360 and ATTaz_0_CG10860 and ATTaz_0_CG10990 and ATTaz_0_1G15460 and ATTaz_0_1G42060 and ATTaz_0_1G59500 and ATTaz_0_1G70150 and ATTaz_0_2G13910 and ATTaz_0_2G29660 and ATTaz_0_3G30370 and ATTaz_0_3G46400 and ATTaz_0_4G14310 and AtCg00070 and AtCg00080 and AtCg00220 and AtCg00300 and AtCg00550 and AtCg00560 and AtCg00570 and AtCg00580 and AtCg00690 and AtCg00700 | -
photosystem II | 2 H2O, water [chloroplast] + 4 H+, proton [chloroplast] + 4 Photon [chloroplast] + 2 Plastoquinone-9 [chloroplast] + 0.00851752 prot_G00277 [chloroplast] + 0.00847227 prot_G00279 [chloroplast] + 0.0043989 prot_G00287 [chloroplast] + 0.00585607 prot_G00307 [chloroplast] + 0.00411388 prot_G00566 [chloroplast] + 0.00354605 prot_G00567 [chloroplast] + 0.0105903 prot_G00714 [chloroplast] + 0.00334461 prot_G00915 [chloroplast] + 0.00747528 prot_G01159 [chloroplast] + 0.0170967 prot_G01604 [chloroplast] + 0.011025 prot_G01648 [chloroplast] + 0.00340117 prot_G01683 [chloroplast] + 0.0266649 prot_G01705 [chloroplast] + 0.0114665 prot_G01724 [chloroplast] + 0.00342562 prot_P56779 [chloroplast] + 0.00150243 prot_P56781 [chloroplast] + 0.0025454 prot_P56782 [chloroplast] + 0.00239724 prot_P56790 [chloroplast] + 0.00163125 prot_P60129 [chloroplast] + 0.00139477 prot_P61839 [chloroplast] + 0.00161446 prot_P62095 [chloroplast] + 0.00152104 prot_P62100 [chloroplast] + 0.00138054 prot_P62109 [chloroplast] + 0.00172321 prot_P62113 [chloroplast] → O2, oxygen [chloroplast] + 4 H+, proton [thylakoidLumen] + 2 Plastoquinol-9 [chloroplast] | several | 1.10.3.9 | ATTaz_0_CG10190 and ATTaz_0_CG10310 and ATTaz_0_CG10360 and ATTaz_0_CG10850 and ATTaz_0_CG11000 and ATTaz_0_1G15460 and ATTaz_0_1G42060 and ATTaz_0_1G59500 and ATTaz_0_1G70150 and ATTaz_0_2G13910 and ATTaz_0_2G29660 and ATTaz_0_3G30370 and ATTaz_0_3G46400 and ATTaz_0_4G14310 and AtCg00070 and AtCg00080 and AtCg00220 and AtCg00300 and AtCg00550 and AtCg00560 and AtCg00570 and AtCg00580 and AtCg00690 and AtCg00700 | -
photosystem II | 2 H2O, water [chloroplast] + 4 H+, proton [chloroplast] + 4 Photon [chloroplast] + 2 Plastoquinone-9 [chloroplast] + 0.00851752 prot_G00277 [chloroplast] + 0.00847227 prot_G00279 [chloroplast] + 0.0043989 prot_G00287 [chloroplast] + 0.00585607 prot_G00307 [chloroplast] + 0.00411388 prot_G00566 [chloroplast] + 0.00354605 prot_G00567 [chloroplast] + 0.0105903 prot_G00714 [chloroplast] + 0.00334461 prot_G00915 [chloroplast] + 0.00747528 prot_G01159 [chloroplast] + 0.00340117 prot_G01583 [chloroplast] + 0.0170967 prot_G01604 [chloroplast] + 0.0118793 prot_G01703 [chloroplast] + 0.0266649 prot_G01705 [chloroplast] + 0.0114665 prot_G01724 [chloroplast] + 0.00342562 prot_P56779 [chloroplast] + 0.00150243 prot_P56781 [chloroplast] + 0.0025454 prot_P56782 [chloroplast] + 0.00239724 prot_P56790 [chloroplast] + 0.00163125 prot_P60129 [chloroplast] + 0.00139477 prot_P61839 [chloroplast] + 0.00161446 prot_P62095 [chloroplast] + 0.00152104 prot_P62100 [chloroplast] + 0.00138054 prot_P62109 [chloroplast] + 0.00172321 prot_P62113 [chloroplast] → O2, oxygen [chloroplast] + 4 H+, proton [thylakoidLumen] + 2 Plastoquinol-9 [chloroplast] | several | 1.10.3.9 | ATTaz_0_CG10110 and ATTaz_0_CG10310 and ATTaz_0_CG10360 and ATTaz_0_CG10850 and ATTaz_0_CG11080 and ATTaz_0_1G15460 and ATTaz_0_1G42060 and ATTaz_0_1G59500 and ATTaz_0_1G70150 and ATTaz_0_2G13910 and ATTaz_0_2G29660 and ATTaz_0_3G30370 and ATTaz_0_3G46400 and ATTaz_0_4G14310 and AtCg00070 and AtCg00080 and AtCg00220 and AtCg00300 and AtCg00550 and AtCg00560 and AtCg00570 and AtCg00580 and AtCg00690 and AtCg00700 | -
photosystem II | 2 H2O, water [chloroplast] + 4 H+, proton [chloroplast] + 4 Photon [chloroplast] + 2 Plastoquinone-9 [chloroplast] + 0.00851752 prot_G00277 [chloroplast] + 0.00847227 prot_G00279 [chloroplast] + 0.0043989 prot_G00287 [chloroplast] + 0.00585607 prot_G00307 [chloroplast] + 0.00411388 prot_G00566 [chloroplast] + 0.00354605 prot_G00567 [chloroplast] + 0.0105903 prot_G00714 [chloroplast] + 0.00334461 prot_G00915 [chloroplast] + 0.00747528 prot_G01159 [chloroplast] + 0.00884852 prot_G01678 [chloroplast] + 0.00340117 prot_G01683 [chloroplast] + 0.0118793 prot_G01703 [chloroplast] + 0.0266649 prot_G01705 [chloroplast] + 0.0170967 prot_G01706 [chloroplast] + 0.00342562 prot_P56779 [chloroplast] + 0.00150243 prot_P56781 [chloroplast] + 0.0025454 prot_P56782 [chloroplast] + 0.00239724 prot_P56790 [chloroplast] + 0.00163125 prot_P60129 [chloroplast] + 0.00139477 prot_P61839 [chloroplast] + 0.00161446 prot_P62095 [chloroplast] + 0.00152104 prot_P62100 [chloroplast] + 0.00138054 prot_P62109 [chloroplast] + 0.00172321 prot_P62113 [chloroplast] → O2, oxygen [chloroplast] + 4 H+, proton [thylakoidLumen] + 2 Plastoquinol-9 [chloroplast] | several | 1.10.3.9 | ATTaz_0_CG10110 and ATTaz_0_CG10250 and ATTaz_0_CG10360 and ATTaz_0_CG10990 and ATTaz_0_CG11000 and ATTaz_0_1G15460 and ATTaz_0_1G42060 and ATTaz_0_1G59500 and ATTaz_0_1G70150 and ATTaz_0_2G13910 and ATTaz_0_2G29660 and ATTaz_0_3G30370 and ATTaz_0_3G46400 and ATTaz_0_4G14310 and AtCg00070 and AtCg00080 and AtCg00220 and AtCg00300 and AtCg00550 and AtCg00560 and AtCg00570 and AtCg00580 and AtCg00690 and AtCg00700 | -
photosystem II | 2 H2O, water [chloroplast] + 4 H+, proton [chloroplast] + 4 Photon [chloroplast] + 2 Plastoquinone-9 [chloroplast] + 0.00851752 prot_G00277 [chloroplast] + 0.00847227 prot_G00279 [chloroplast] + 0.0043989 prot_G00287 [chloroplast] + 0.00585607 prot_G00307 [chloroplast] + 0.00411388 prot_G00566 [chloroplast] + 0.00354605 prot_G00567 [chloroplast] + 0.0105903 prot_G00714 [chloroplast] + 0.00334461 prot_G00915 [chloroplast] + 0.00747528 prot_G01159 [chloroplast] + 0.0118793 prot_G01641 [chloroplast] + 0.00340117 prot_G01683 [chloroplast] + 0.0266649 prot_G01705 [chloroplast] + 0.0170967 prot_G01706 [chloroplast] + 0.0114665 prot_G01724 [chloroplast] + 0.00342562 prot_P56779 [chloroplast] + 0.00150243 prot_P56781 [chloroplast] + 0.0025454 prot_P56782 [chloroplast] + 0.00239724 prot_P56790 [chloroplast] + 0.00163125 prot_P60129 [chloroplast] + 0.00139477 prot_P61839 [chloroplast] + 0.00161446 prot_P62095 [chloroplast] + 0.00152104 prot_P62100 [chloroplast] + 0.00138054 prot_P62109 [chloroplast] + 0.00172321 prot_P62113 [chloroplast] → O2, oxygen [chloroplast] + 4 H+, proton [thylakoidLumen] + 2 Plastoquinol-9 [chloroplast] | several | 1.10.3.9 | ATTaz_0_CG10050 and ATTaz_0_CG10310 and ATTaz_0_CG10360 and ATTaz_0_CG10990 and ATTaz_0_CG11000 and ATTaz_0_1G15460 and ATTaz_0_1G42060 and ATTaz_0_1G59500 and ATTaz_0_1G70150 and ATTaz_0_2G13910 and ATTaz_0_2G29660 and ATTaz_0_3G30370 and ATTaz_0_3G46400 and ATTaz_0_4G14310 and AtCg00070 and AtCg00080 and AtCg00220 and AtCg00300 and AtCg00550 and AtCg00560 and AtCg00570 and AtCg00580 and AtCg00690 and AtCg00700 | -
photosystem II | 2 H2O, water [chloroplast] + 4 H+, proton [chloroplast] + 4 Photon [chloroplast] + 2 Plastoquinone-9 [chloroplast] + 0.00851752 prot_G00277 [chloroplast] + 0.00847227 prot_G00279 [chloroplast] + 0.0043989 prot_G00287 [chloroplast] + 0.00585607 prot_G00307 [chloroplast] + 0.00411388 prot_G00566 [chloroplast] + 0.00354605 prot_G00567 [chloroplast] + 0.0105903 prot_G00714 [chloroplast] + 0.00334461 prot_G00915 [chloroplast] + 0.00747528 prot_G01159 [chloroplast] + 0.011025 prot_G01648 [chloroplast] + 0.00340117 prot_G01676 [chloroplast] + 0.00884852 prot_G01678 [chloroplast] + 0.0266649 prot_G01705 [chloroplast] + 0.0170967 prot_G01706 [chloroplast] + 0.00342562 prot_P56779 [chloroplast] + 0.00150243 prot_P56781 [chloroplast] + 0.0025454 prot_P56782 [chloroplast] + 0.00239724 prot_P56790 [chloroplast] + 0.00163125 prot_P60129 [chloroplast] + 0.00139477 prot_P61839 [chloroplast] + 0.00161446 prot_P62095 [chloroplast] + 0.00152104 prot_P62100 [chloroplast] + 0.00138054 prot_P62109 [chloroplast] + 0.00172321 prot_P62113 [chloroplast] → O2, oxygen [chloroplast] + 4 H+, proton [thylakoidLumen] + 2 Plastoquinol-9 [chloroplast] | several | 1.10.3.9 | ATTaz_0_CG10190 and ATTaz_0_CG10250 and ATTaz_0_CG10360 and ATTaz_0_CG10860 and ATTaz_0_CG10990 and ATTaz_0_1G15460 and ATTaz_0_1G42060 and ATTaz_0_1G59500 and ATTaz_0_1G70150 and ATTaz_0_2G13910 and ATTaz_0_2G29660 and ATTaz_0_3G30370 and ATTaz_0_3G46400 and ATTaz_0_4G14310 and AtCg00070 and AtCg00080 and AtCg00220 and AtCg00300 and AtCg00550 and AtCg00560 and AtCg00570 and AtCg00580 and AtCg00690 and AtCg00700 | -
photosystem II | 2 H2O, water [chloroplast] + 4 H+, proton [chloroplast] + 4 Photon [chloroplast] + 2 Plastoquinone-9 [chloroplast] + 0.00851752 prot_G00277 [chloroplast] + 0.00847227 prot_G00279 [chloroplast] + 0.0043989 prot_G00287 [chloroplast] + 0.00585607 prot_G00307 [chloroplast] + 0.00411388 prot_G00566 [chloroplast] + 0.00354605 prot_G00567 [chloroplast] + 0.0105903 prot_G00714 [chloroplast] + 0.00334461 prot_G00915 [chloroplast] + 0.00747528 prot_G01159 [chloroplast] + 0.0170967 prot_G01604 [chloroplast] + 0.011025 prot_G01648 [chloroplast] + 0.00884852 prot_G01678 [chloroplast] + 0.00340117 prot_G01683 [chloroplast] + 0.0266649 prot_G01705 [chloroplast] + 0.00342562 prot_P56779 [chloroplast] + 0.00150243 prot_P56781 [chloroplast] + 0.0025454 prot_P56782 [chloroplast] + 0.00239724 prot_P56790 [chloroplast] + 0.00163125 prot_P60129 [chloroplast] + 0.00139477 prot_P61839 [chloroplast] + 0.00161446 prot_P62095 [chloroplast] + 0.00152104 prot_P62100 [chloroplast] + 0.00138054 prot_P62109 [chloroplast] + 0.00172321 prot_P62113 [chloroplast] → O2, oxygen [chloroplast] + 4 H+, proton [thylakoidLumen] + 2 Plastoquinol-9 [chloroplast] | several | 1.10.3.9 | ATTaz_0_CG10190 and ATTaz_0_CG10250 and ATTaz_0_CG10360 and ATTaz_0_CG10850 and ATTaz_0_CG11000 and ATTaz_0_1G15460 and ATTaz_0_1G42060 and ATTaz_0_1G59500 and ATTaz_0_1G70150 and ATTaz_0_2G13910 and ATTaz_0_2G29660 and ATTaz_0_3G30370 and ATTaz_0_3G46400 and ATTaz_0_4G14310 and AtCg00070 and AtCg00080 and AtCg00220 and AtCg00300 and AtCg00550 and AtCg00560 and AtCg00570 and AtCg00580 and AtCg00690 and AtCg00700 | -
photosystem II | 2 H2O, water [chloroplast] + 4 H+, proton [chloroplast] + 4 Photon [chloroplast] + 2 Plastoquinone-9 [chloroplast] + 0.00851752 prot_G00277 [chloroplast] + 0.00847227 prot_G00279 [chloroplast] + 0.0043989 prot_G00287 [chloroplast] + 0.00585607 prot_G00307 [chloroplast] + 0.00411388 prot_G00566 [chloroplast] + 0.00354605 prot_G00567 [chloroplast] + 0.0105903 prot_G00714 [chloroplast] + 0.00334461 prot_G00915 [chloroplast] + 0.00747528 prot_G01159 [chloroplast] + 0.00340117 prot_G01583 [chloroplast] + 0.0170967 prot_G01604 [chloroplast] + 0.00884852 prot_G01678 [chloroplast] + 0.0118793 prot_G01703 [chloroplast] + 0.0266649 prot_G01705 [chloroplast] + 0.00342562 prot_P56779 [chloroplast] + 0.00150243 prot_P56781 [chloroplast] + 0.0025454 prot_P56782 [chloroplast] + 0.00239724 prot_P56790 [chloroplast] + 0.00163125 prot_P60129 [chloroplast] + 0.00139477 prot_P61839 [chloroplast] + 0.00161446 prot_P62095 [chloroplast] + 0.00152104 prot_P62100 [chloroplast] + 0.00138054 prot_P62109 [chloroplast] + 0.00172321 prot_P62113 [chloroplast] → O2, oxygen [chloroplast] + 4 H+, proton [thylakoidLumen] + 2 Plastoquinol-9 [chloroplast] | several | 1.10.3.9 | ATTaz_0_CG10110 and ATTaz_0_CG10250 and ATTaz_0_CG10360 and ATTaz_0_CG10850 and ATTaz_0_CG11080 and ATTaz_0_1G15460 and ATTaz_0_1G42060 and ATTaz_0_1G59500 and ATTaz_0_1G70150 and ATTaz_0_2G13910 and ATTaz_0_2G29660 and ATTaz_0_3G30370 and ATTaz_0_3G46400 and ATTaz_0_4G14310 and AtCg00070 and AtCg00080 and AtCg00220 and AtCg00300 and AtCg00550 and AtCg00560 and AtCg00570 and AtCg00580 and AtCg00690 and AtCg00700 | -
photosystem II | 2 H2O, water [chloroplast] + 4 H+, proton [chloroplast] + 4 Photon [chloroplast] + 2 Plastoquinone-9 [chloroplast] + 0.00851752 prot_G00277 [chloroplast] + 0.00847227 prot_G00279 [chloroplast] + 0.0043989 prot_G00287 [chloroplast] + 0.00585607 prot_G00307 [chloroplast] + 0.00411388 prot_G00566 [chloroplast] + 0.00354605 prot_G00567 [chloroplast] + 0.0105903 prot_G00714 [chloroplast] + 0.00334461 prot_G00915 [chloroplast] + 0.00747528 prot_G01159 [chloroplast] + 0.00340117 prot_G01583 [chloroplast] + 0.0170967 prot_G01604 [chloroplast] + 0.0118793 prot_G01641 [chloroplast] + 0.0266649 prot_G01705 [chloroplast] + 0.0114665 prot_G01724 [chloroplast] + 0.00342562 prot_P56779 [chloroplast] + 0.00150243 prot_P56781 [chloroplast] + 0.0025454 prot_P56782 [chloroplast] + 0.00239724 prot_P56790 [chloroplast] + 0.00163125 prot_P60129 [chloroplast] + 0.00139477 prot_P61839 [chloroplast] + 0.00161446 prot_P62095 [chloroplast] + 0.00152104 prot_P62100 [chloroplast] + 0.00138054 prot_P62109 [chloroplast] + 0.00172321 prot_P62113 [chloroplast] → O2, oxygen [chloroplast] + 4 H+, proton [thylakoidLumen] + 2 Plastoquinol-9 [chloroplast] | several | 1.10.3.9 | ATTaz_0_CG10050 and ATTaz_0_CG10310 and ATTaz_0_CG10360 and ATTaz_0_CG10850 and ATTaz_0_CG11080 and ATTaz_0_1G15460 and ATTaz_0_1G42060 and ATTaz_0_1G59500 and ATTaz_0_1G70150 and ATTaz_0_2G13910 and ATTaz_0_2G29660 and ATTaz_0_3G30370 and ATTaz_0_3G46400 and ATTaz_0_4G14310 and AtCg00070 and AtCg00080 and AtCg00220 and AtCg00300 and AtCg00550 and AtCg00560 and AtCg00570 and AtCg00580 and AtCg00690 and AtCg00700 | -
photosystem II | 2 H2O, water [chloroplast] + 4 H+, proton [chloroplast] + 4 Photon [chloroplast] + 2 Plastoquinone-9 [chloroplast] + 0.00847227 prot_G00279 [chloroplast] + 0.0043989 prot_G00287 [chloroplast] + 0.00585607 prot_G00307 [chloroplast] + 0.00411388 prot_G00566 [chloroplast] + 0.00354605 prot_G00567 [chloroplast] + 0.00863284 prot_G00585 [chloroplast] + 0.00334461 prot_G00915 [chloroplast] + 0.00721216 prot_G01119 [chloroplast] + 0.0106272 prot_G01304 [chloroplast] + 0.0170967 prot_G01604 [chloroplast] + 0.00340117 prot_G01626 [chloroplast] + 0.0118793 prot_G01641 [chloroplast] + 0.0266649 prot_G01705 [chloroplast] + 0.0114665 prot_G01724 [chloroplast] + 0.00342562 prot_P56779 [chloroplast] + 0.00150243 prot_P56781 [chloroplast] + 0.0025454 prot_P56782 [chloroplast] + 0.00239724 prot_P56790 [chloroplast] + 0.00163125 prot_P60129 [chloroplast] + 0.00139477 prot_P61839 [chloroplast] + 0.00161446 prot_P62095 [chloroplast] + 0.00152104 prot_P62100 [chloroplast] + 0.00138054 prot_P62109 [chloroplast] + 0.00172321 prot_P62113 [chloroplast] → O2, oxygen [chloroplast] + 4 H+, proton [thylakoidLumen] + 2 Plastoquinol-9 [chloroplast] | several | 1.10.3.9 | ATTaz_0_CG10050 and ATTaz_0_CG10310 and ATTaz_0_CG10360 and ATTaz_0_CG10710 and ATTaz_0_CG10850 and ATTaz_0_1G42060 and ATTaz_0_1G59500 and ATTaz_0_1G70150 and ATTaz_0_2G13910 and ATTaz_0_2G29660 and ATTaz_0_2G29860 and ATTaz_0_3G30370 and ATTaz_0_4G28460 and ATTaz_0_5G64940 and AtCg00070 and AtCg00080 and AtCg00220 and AtCg00300 and AtCg00550 and AtCg00560 and AtCg00570 and AtCg00580 and AtCg00690 and AtCg00700 | -
photosystem II | 2 H2O, water [chloroplast] + 4 H+, proton [chloroplast] + 4 Photon [chloroplast] + 2 Plastoquinone-9 [chloroplast] + 0.00851752 prot_G00277 [chloroplast] + 0.00847227 prot_G00279 [chloroplast] + 0.0043989 prot_G00287 [chloroplast] + 0.00585607 prot_G00307 [chloroplast] + 0.00411388 prot_G00566 [chloroplast] + 0.00354605 prot_G00567 [chloroplast] + 0.0105903 prot_G00714 [chloroplast] + 0.00334461 prot_G00915 [chloroplast] + 0.00747528 prot_G01159 [chloroplast] + 0.0118793 prot_G01641 [chloroplast] + 0.00884852 prot_G01678 [chloroplast] + 0.00340117 prot_G01683 [chloroplast] + 0.0266649 prot_G01705 [chloroplast] + 0.0170967 prot_G01706 [chloroplast] + 0.00342562 prot_P56779 [chloroplast] + 0.00150243 prot_P56781 [chloroplast] + 0.0025454 prot_P56782 [chloroplast] + 0.00239724 prot_P56790 [chloroplast] + 0.00163125 prot_P60129 [chloroplast] + 0.00139477 prot_P61839 [chloroplast] + 0.00161446 prot_P62095 [chloroplast] + 0.00152104 prot_P62100 [chloroplast] + 0.00138054 prot_P62109 [chloroplast] + 0.00172321 prot_P62113 [chloroplast] → O2, oxygen [chloroplast] + 4 H+, proton [thylakoidLumen] + 2 Plastoquinol-9 [chloroplast] | several | 1.10.3.9 | ATTaz_0_CG10050 and ATTaz_0_CG10250 and ATTaz_0_CG10360 and ATTaz_0_CG10990 and ATTaz_0_CG11000 and ATTaz_0_1G15460 and ATTaz_0_1G42060 and ATTaz_0_1G59500 and ATTaz_0_1G70150 and ATTaz_0_2G13910 and ATTaz_0_2G29660 and ATTaz_0_3G30370 and ATTaz_0_3G46400 and ATTaz_0_4G14310 and AtCg00070 and AtCg00080 and AtCg00220 and AtCg00300 and AtCg00550 and AtCg00560 and AtCg00570 and AtCg00580 and AtCg00690 and AtCg00700 | -
photosystem II | 2 H2O, water [chloroplast] + 4 H+, proton [chloroplast] + 4 Photon [chloroplast] + 2 Plastoquinone-9 [chloroplast] + 0.00851752 prot_G00277 [chloroplast] + 0.00847227 prot_G00279 [chloroplast] + 0.0043989 prot_G00287 [chloroplast] + 0.00585607 prot_G00307 [chloroplast] + 0.00411388 prot_G00566 [chloroplast] + 0.00354605 prot_G00567 [chloroplast] + 0.0105903 prot_G00714 [chloroplast] + 0.00334461 prot_G00915 [chloroplast] + 0.00747528 prot_G01159 [chloroplast] + 0.00340117 prot_G01583 [chloroplast] + 0.0170967 prot_G01589 [chloroplast] + 0.011025 prot_G01648 [chloroplast] + 0.0266649 prot_G01705 [chloroplast] + 0.0114665 prot_G01724 [chloroplast] + 0.00342562 prot_P56779 [chloroplast] + 0.00150243 prot_P56781 [chloroplast] + 0.0025454 prot_P56782 [chloroplast] + 0.00239724 prot_P56790 [chloroplast] + 0.00163125 prot_P60129 [chloroplast] + 0.00139477 prot_P61839 [chloroplast] + 0.00161446 prot_P62095 [chloroplast] + 0.00152104 prot_P62100 [chloroplast] + 0.00138054 prot_P62109 [chloroplast] + 0.00172321 prot_P62113 [chloroplast] → O2, oxygen [chloroplast] + 4 H+, proton [thylakoidLumen] + 2 Plastoquinol-9 [chloroplast] | several | 1.10.3.9 | ATTaz_0_CG10190 and ATTaz_0_CG10310 and ATTaz_0_CG10360 and ATTaz_0_CG10700 and ATTaz_0_CG11080 and ATTaz_0_1G15460 and ATTaz_0_1G42060 and ATTaz_0_1G59500 and ATTaz_0_1G70150 and ATTaz_0_2G13910 and ATTaz_0_2G29660 and ATTaz_0_3G30370 and ATTaz_0_3G46400 and ATTaz_0_4G14310 and AtCg00070 and AtCg00080 and AtCg00220 and AtCg00300 and AtCg00550 and AtCg00560 and AtCg00570 and AtCg00580 and AtCg00690 and AtCg00700 | -
photosystem II | 2 H2O, water [chloroplast] + 4 H+, proton [chloroplast] + 4 Photon [chloroplast] + 2 Plastoquinone-9 [chloroplast] + 0.00851752 prot_G00277 [chloroplast] + 0.00847227 prot_G00279 [chloroplast] + 0.0043989 prot_G00287 [chloroplast] + 0.00585607 prot_G00307 [chloroplast] + 0.00411388 prot_G00566 [chloroplast] + 0.00354605 prot_G00567 [chloroplast] + 0.0105903 prot_G00714 [chloroplast] + 0.00334461 prot_G00915 [chloroplast] + 0.00747528 prot_G01159 [chloroplast] + 0.00340117 prot_G01676 [chloroplast] + 0.0118793 prot_G01703 [chloroplast] + 0.0266649 prot_G01705 [chloroplast] + 0.0170967 prot_G01706 [chloroplast] + 0.0114665 prot_G01724 [chloroplast] + 0.00342562 prot_P56779 [chloroplast] + 0.00150243 prot_P56781 [chloroplast] + 0.0025454 prot_P56782 [chloroplast] + 0.00239724 prot_P56790 [chloroplast] + 0.00163125 prot_P60129 [chloroplast] + 0.00139477 prot_P61839 [chloroplast] + 0.00161446 prot_P62095 [chloroplast] + 0.00152104 prot_P62100 [chloroplast] + 0.00138054 prot_P62109 [chloroplast] + 0.00172321 prot_P62113 [chloroplast] → O2, oxygen [chloroplast] + 4 H+, proton [thylakoidLumen] + 2 Plastoquinol-9 [chloroplast] | several | 1.10.3.9 | ATTaz_0_CG10110 and ATTaz_0_CG10310 and ATTaz_0_CG10360 and ATTaz_0_CG10860 and ATTaz_0_CG10990 and ATTaz_0_1G15460 and ATTaz_0_1G42060 and ATTaz_0_1G59500 and ATTaz_0_1G70150 and ATTaz_0_2G13910 and ATTaz_0_2G29660 and ATTaz_0_3G30370 and ATTaz_0_3G46400 and ATTaz_0_4G14310 and AtCg00070 and AtCg00080 and AtCg00220 and AtCg00300 and AtCg00550 and AtCg00560 and AtCg00570 and AtCg00580 and AtCg00690 and AtCg00700 | -
photosystem II | 2 H2O, water [chloroplast] + 4 H+, proton [chloroplast] + 4 Photon [chloroplast] + 2 Plastoquinone-9 [chloroplast] + 0.00851752 prot_G00277 [chloroplast] + 0.00847227 prot_G00279 [chloroplast] + 0.0043989 prot_G00287 [chloroplast] + 0.00585607 prot_G00307 [chloroplast] + 0.00411388 prot_G00566 [chloroplast] + 0.00354605 prot_G00567 [chloroplast] + 0.0105903 prot_G00714 [chloroplast] + 0.00334461 prot_G00915 [chloroplast] + 0.00747528 prot_G01159 [chloroplast] + 0.0170967 prot_G01604 [chloroplast] + 0.00340117 prot_G01683 [chloroplast] + 0.0118793 prot_G01703 [chloroplast] + 0.0266649 prot_G01705 [chloroplast] + 0.0114665 prot_G01724 [chloroplast] + 0.00342562 prot_P56779 [chloroplast] + 0.00150243 prot_P56781 [chloroplast] + 0.0025454 prot_P56782 [chloroplast] + 0.00239724 prot_P56790 [chloroplast] + 0.00163125 prot_P60129 [chloroplast] + 0.00139477 prot_P61839 [chloroplast] + 0.00161446 prot_P62095 [chloroplast] + 0.00152104 prot_P62100 [chloroplast] + 0.00138054 prot_P62109 [chloroplast] + 0.00172321 prot_P62113 [chloroplast] → O2, oxygen [chloroplast] + 4 H+, proton [thylakoidLumen] + 2 Plastoquinol-9 [chloroplast] | several | 1.10.3.9 | ATTaz_0_CG10110 and ATTaz_0_CG10310 and ATTaz_0_CG10360 and ATTaz_0_CG10850 and ATTaz_0_CG11000 and ATTaz_0_1G15460 and ATTaz_0_1G42060 and ATTaz_0_1G59500 and ATTaz_0_1G70150 and ATTaz_0_2G13910 and ATTaz_0_2G29660 and ATTaz_0_3G30370 and ATTaz_0_3G46400 and ATTaz_0_4G14310 and AtCg00070 and AtCg00080 and AtCg00220 and AtCg00300 and AtCg00550 and AtCg00560 and AtCg00570 and AtCg00580 and AtCg00690 and AtCg00700 | -
photosystem II | 2 H2O, water [chloroplast] + 4 H+, proton [chloroplast] + 4 Photon [chloroplast] + 2 Plastoquinone-9 [chloroplast] + 0.00851752 prot_G00277 [chloroplast] + 0.00847227 prot_G00279 [chloroplast] + 0.0043989 prot_G00287 [chloroplast] + 0.00585607 prot_G00307 [chloroplast] + 0.00411388 prot_G00566 [chloroplast] + 0.00354605 prot_G00567 [chloroplast] + 0.0105903 prot_G00714 [chloroplast] + 0.00334461 prot_G00915 [chloroplast] + 0.00747528 prot_G01159 [chloroplast] + 0.00340117 prot_G01583 [chloroplast] + 0.0170967 prot_G01604 [chloroplast] + 0.0118793 prot_G01641 [chloroplast] + 0.00884852 prot_G01678 [chloroplast] + 0.0266649 prot_G01705 [chloroplast] + 0.00342562 prot_P56779 [chloroplast] + 0.00150243 prot_P56781 [chloroplast] + 0.0025454 prot_P56782 [chloroplast] + 0.00239724 prot_P56790 [chloroplast] + 0.00163125 prot_P60129 [chloroplast] + 0.00139477 prot_P61839 [chloroplast] + 0.00161446 prot_P62095 [chloroplast] + 0.00152104 prot_P62100 [chloroplast] + 0.00138054 prot_P62109 [chloroplast] + 0.00172321 prot_P62113 [chloroplast] → O2, oxygen [chloroplast] + 4 H+, proton [thylakoidLumen] + 2 Plastoquinol-9 [chloroplast] | several | 1.10.3.9 | ATTaz_0_CG10050 and ATTaz_0_CG10250 and ATTaz_0_CG10360 and ATTaz_0_CG10850 and ATTaz_0_CG11080 and ATTaz_0_1G15460 and ATTaz_0_1G42060 and ATTaz_0_1G59500 and ATTaz_0_1G70150 and ATTaz_0_2G13910 and ATTaz_0_2G29660 and ATTaz_0_3G30370 and ATTaz_0_3G46400 and ATTaz_0_4G14310 and AtCg00070 and AtCg00080 and AtCg00220 and AtCg00300 and AtCg00550 and AtCg00560 and AtCg00570 and AtCg00580 and AtCg00690 and AtCg00700 | -
photosystem II | 2 H2O, water [chloroplast] + 4 H+, proton [chloroplast] + 4 Photon [chloroplast] + 2 Plastoquinone-9 [chloroplast] + 0.00851752 prot_G00277 [chloroplast] + 0.00847227 prot_G00279 [chloroplast] + 0.0043989 prot_G00287 [chloroplast] + 0.00585607 prot_G00307 [chloroplast] + 0.00411388 prot_G00566 [chloroplast] + 0.00354605 prot_G00567 [chloroplast] + 0.0105903 prot_G00714 [chloroplast] + 0.00334461 prot_G00915 [chloroplast] + 0.00747528 prot_G01159 [chloroplast] + 0.00340117 prot_G01583 [chloroplast] + 0.0170967 prot_G01589 [chloroplast] + 0.011025 prot_G01648 [chloroplast] + 0.00884852 prot_G01678 [chloroplast] + 0.0266649 prot_G01705 [chloroplast] + 0.00342562 prot_P56779 [chloroplast] + 0.00150243 prot_P56781 [chloroplast] + 0.0025454 prot_P56782 [chloroplast] + 0.00239724 prot_P56790 [chloroplast] + 0.00163125 prot_P60129 [chloroplast] + 0.00139477 prot_P61839 [chloroplast] + 0.00161446 prot_P62095 [chloroplast] + 0.00152104 prot_P62100 [chloroplast] + 0.00138054 prot_P62109 [chloroplast] + 0.00172321 prot_P62113 [chloroplast] → O2, oxygen [chloroplast] + 4 H+, proton [thylakoidLumen] + 2 Plastoquinol-9 [chloroplast] | several | 1.10.3.9 | ATTaz_0_CG10190 and ATTaz_0_CG10250 and ATTaz_0_CG10360 and ATTaz_0_CG10700 and ATTaz_0_CG11080 and ATTaz_0_1G15460 and ATTaz_0_1G42060 and ATTaz_0_1G59500 and ATTaz_0_1G70150 and ATTaz_0_2G13910 and ATTaz_0_2G29660 and ATTaz_0_3G30370 and ATTaz_0_3G46400 and ATTaz_0_4G14310 and AtCg00070 and AtCg00080 and AtCg00220 and AtCg00300 and AtCg00550 and AtCg00560 and AtCg00570 and AtCg00580 and AtCg00690 and AtCg00700 | -
photosystem II | 2 H2O, water [chloroplast] + 4 H+, proton [chloroplast] + 4 Photon [chloroplast] + 2 Plastoquinone-9 [chloroplast] + 0.00851752 prot_G00277 [chloroplast] + 0.00847227 prot_G00279 [chloroplast] + 0.0043989 prot_G00287 [chloroplast] + 0.00585607 prot_G00307 [chloroplast] + 0.00411388 prot_G00566 [chloroplast] + 0.00354605 prot_G00567 [chloroplast] + 0.0105903 prot_G00714 [chloroplast] + 0.00334461 prot_G00915 [chloroplast] + 0.00747528 prot_G01159 [chloroplast] + 0.0170967 prot_G01604 [chloroplast] + 0.011025 prot_G01648 [chloroplast] + 0.00340117 prot_G01676 [chloroplast] + 0.0266649 prot_G01705 [chloroplast] + 0.0114665 prot_G01724 [chloroplast] + 0.00342562 prot_P56779 [chloroplast] + 0.00150243 prot_P56781 [chloroplast] + 0.0025454 prot_P56782 [chloroplast] + 0.00239724 prot_P56790 [chloroplast] + 0.00163125 prot_P60129 [chloroplast] + 0.00139477 prot_P61839 [chloroplast] + 0.00161446 prot_P62095 [chloroplast] + 0.00152104 prot_P62100 [chloroplast] + 0.00138054 prot_P62109 [chloroplast] + 0.00172321 prot_P62113 [chloroplast] → O2, oxygen [chloroplast] + 4 H+, proton [thylakoidLumen] + 2 Plastoquinol-9 [chloroplast] | several | 1.10.3.9 | ATTaz_0_CG10190 and ATTaz_0_CG10310 and ATTaz_0_CG10360 and ATTaz_0_CG10850 and ATTaz_0_CG10860 and ATTaz_0_1G15460 and ATTaz_0_1G42060 and ATTaz_0_1G59500 and ATTaz_0_1G70150 and ATTaz_0_2G13910 and ATTaz_0_2G29660 and ATTaz_0_3G30370 and ATTaz_0_3G46400 and ATTaz_0_4G14310 and AtCg00070 and AtCg00080 and AtCg00220 and AtCg00300 and AtCg00550 and AtCg00560 and AtCg00570 and AtCg00580 and AtCg00690 and AtCg00700 | -
photosystem II | 2 H2O, water [chloroplast] + 4 H+, proton [chloroplast] + 4 Photon [chloroplast] + 2 Plastoquinone-9 [chloroplast] + 0.00851752 prot_G00277 [chloroplast] + 0.00847227 prot_G00279 [chloroplast] + 0.0043989 prot_G00287 [chloroplast] + 0.00585607 prot_G00307 [chloroplast] + 0.00411388 prot_G00566 [chloroplast] + 0.00354605 prot_G00567 [chloroplast] + 0.0105903 prot_G00714 [chloroplast] + 0.00334461 prot_G00915 [chloroplast] + 0.00747528 prot_G01159 [chloroplast] + 0.00340117 prot_G01676 [chloroplast] + 0.00884852 prot_G01678 [chloroplast] + 0.0118793 prot_G01703 [chloroplast] + 0.0266649 prot_G01705 [chloroplast] + 0.0170967 prot_G01706 [chloroplast] + 0.00342562 prot_P56779 [chloroplast] + 0.00150243 prot_P56781 [chloroplast] + 0.0025454 prot_P56782 [chloroplast] + 0.00239724 prot_P56790 [chloroplast] + 0.00163125 prot_P60129 [chloroplast] + 0.00139477 prot_P61839 [chloroplast] + 0.00161446 prot_P62095 [chloroplast] + 0.00152104 prot_P62100 [chloroplast] + 0.00138054 prot_P62109 [chloroplast] + 0.00172321 prot_P62113 [chloroplast] → O2, oxygen [chloroplast] + 4 H+, proton [thylakoidLumen] + 2 Plastoquinol-9 [chloroplast] | several | 1.10.3.9 | ATTaz_0_CG10110 and ATTaz_0_CG10250 and ATTaz_0_CG10360 and ATTaz_0_CG10860 and ATTaz_0_CG10990 and ATTaz_0_1G15460 and ATTaz_0_1G42060 and ATTaz_0_1G59500 and ATTaz_0_1G70150 and ATTaz_0_2G13910 and ATTaz_0_2G29660 and ATTaz_0_3G30370 and ATTaz_0_3G46400 and ATTaz_0_4G14310 and AtCg00070 and AtCg00080 and AtCg00220 and AtCg00300 and AtCg00550 and AtCg00560 and AtCg00570 and AtCg00580 and AtCg00690 and AtCg00700 | -
photosystem II | 2 H2O, water [chloroplast] + 4 H+, proton [chloroplast] + 4 Photon [chloroplast] + 2 Plastoquinone-9 [chloroplast] + 0.00851752 prot_G00277 [chloroplast] + 0.00847227 prot_G00279 [chloroplast] + 0.0043989 prot_G00287 [chloroplast] + 0.00585607 prot_G00307 [chloroplast] + 0.00411388 prot_G00566 [chloroplast] + 0.00354605 prot_G00567 [chloroplast] + 0.0105903 prot_G00714 [chloroplast] + 0.00334461 prot_G00915 [chloroplast] + 0.00747528 prot_G01159 [chloroplast] + 0.0170967 prot_G01604 [chloroplast] + 0.00884852 prot_G01678 [chloroplast] + 0.00340117 prot_G01683 [chloroplast] + 0.0118793 prot_G01703 [chloroplast] + 0.0266649 prot_G01705 [chloroplast] + 0.00342562 prot_P56779 [chloroplast] + 0.00150243 prot_P56781 [chloroplast] + 0.0025454 prot_P56782 [chloroplast] + 0.00239724 prot_P56790 [chloroplast] + 0.00163125 prot_P60129 [chloroplast] + 0.00139477 prot_P61839 [chloroplast] + 0.00161446 prot_P62095 [chloroplast] + 0.00152104 prot_P62100 [chloroplast] + 0.00138054 prot_P62109 [chloroplast] + 0.00172321 prot_P62113 [chloroplast] → O2, oxygen [chloroplast] + 4 H+, proton [thylakoidLumen] + 2 Plastoquinol-9 [chloroplast] | several | 1.10.3.9 | ATTaz_0_CG10110 and ATTaz_0_CG10250 and ATTaz_0_CG10360 and ATTaz_0_CG10850 and ATTaz_0_CG11000 and ATTaz_0_1G15460 and ATTaz_0_1G42060 and ATTaz_0_1G59500 and ATTaz_0_1G70150 and ATTaz_0_2G13910 and ATTaz_0_2G29660 and ATTaz_0_3G30370 and ATTaz_0_3G46400 and ATTaz_0_4G14310 and AtCg00070 and AtCg00080 and AtCg00220 and AtCg00300 and AtCg00550 and AtCg00560 and AtCg00570 and AtCg00580 and AtCg00690 and AtCg00700 | -
photosystem II | 2 H2O, water [chloroplast] + 4 H+, proton [chloroplast] + 4 Photon [chloroplast] + 2 Plastoquinone-9 [chloroplast] + 0.00851752 prot_G00277 [chloroplast] + 0.00847227 prot_G00279 [chloroplast] + 0.0043989 prot_G00287 [chloroplast] + 0.00585607 prot_G00307 [chloroplast] + 0.00411388 prot_G00566 [chloroplast] + 0.00354605 prot_G00567 [chloroplast] + 0.0105903 prot_G00714 [chloroplast] + 0.00334461 prot_G00915 [chloroplast] + 0.00747528 prot_G01159 [chloroplast] + 0.0118793 prot_G01641 [chloroplast] + 0.00340117 prot_G01676 [chloroplast] + 0.0266649 prot_G01705 [chloroplast] + 0.0170967 prot_G01706 [chloroplast] + 0.0114665 prot_G01724 [chloroplast] + 0.00342562 prot_P56779 [chloroplast] + 0.00150243 prot_P56781 [chloroplast] + 0.0025454 prot_P56782 [chloroplast] + 0.00239724 prot_P56790 [chloroplast] + 0.00163125 prot_P60129 [chloroplast] + 0.00139477 prot_P61839 [chloroplast] + 0.00161446 prot_P62095 [chloroplast] + 0.00152104 prot_P62100 [chloroplast] + 0.00138054 prot_P62109 [chloroplast] + 0.00172321 prot_P62113 [chloroplast] → O2, oxygen [chloroplast] + 4 H+, proton [thylakoidLumen] + 2 Plastoquinol-9 [chloroplast] | several | 1.10.3.9 | ATTaz_0_CG10050 and ATTaz_0_CG10310 and ATTaz_0_CG10360 and ATTaz_0_CG10860 and ATTaz_0_CG10990 and ATTaz_0_1G15460 and ATTaz_0_1G42060 and ATTaz_0_1G59500 and ATTaz_0_1G70150 and ATTaz_0_2G13910 and ATTaz_0_2G29660 and ATTaz_0_3G30370 and ATTaz_0_3G46400 and ATTaz_0_4G14310 and AtCg00070 and AtCg00080 and AtCg00220 and AtCg00300 and AtCg00550 and AtCg00560 and AtCg00570 and AtCg00580 and AtCg00690 and AtCg00700 | -
photosystem II | 2 H2O, water [chloroplast] + 4 H+, proton [chloroplast] + 4 Photon [chloroplast] + 2 Plastoquinone-9 [chloroplast] + 0.00847227 prot_G00279 [chloroplast] + 0.0043989 prot_G00287 [chloroplast] + 0.00585607 prot_G00307 [chloroplast] + 0.00411388 prot_G00566 [chloroplast] + 0.00354605 prot_G00567 [chloroplast] + 0.00863284 prot_G00585 [chloroplast] + 0.00334461 prot_G00915 [chloroplast] + 0.00721216 prot_G01119 [chloroplast] + 0.0106272 prot_G01304 [chloroplast] + 0.0170967 prot_G01589 [chloroplast] + 0.0118793 prot_G01641 [chloroplast] + 0.00340117 prot_G01676 [chloroplast] + 0.0266649 prot_G01705 [chloroplast] + 0.0114665 prot_G01724 [chloroplast] + 0.00342562 prot_P56779 [chloroplast] + 0.00150243 prot_P56781 [chloroplast] + 0.0025454 prot_P56782 [chloroplast] + 0.00239724 prot_P56790 [chloroplast] + 0.00163125 prot_P60129 [chloroplast] + 0.00139477 prot_P61839 [chloroplast] + 0.00161446 prot_P62095 [chloroplast] + 0.00152104 prot_P62100 [chloroplast] + 0.00138054 prot_P62109 [chloroplast] + 0.00172321 prot_P62113 [chloroplast] → O2, oxygen [chloroplast] + 4 H+, proton [thylakoidLumen] + 2 Plastoquinol-9 [chloroplast] | several | 1.10.3.9 | ATTaz_0_CG10050 and ATTaz_0_CG10310 and ATTaz_0_CG10360 and ATTaz_0_CG10700 and ATTaz_0_CG10860 and ATTaz_0_1G42060 and ATTaz_0_1G59500 and ATTaz_0_1G70150 and ATTaz_0_2G13910 and ATTaz_0_2G29660 and ATTaz_0_2G29860 and ATTaz_0_3G30370 and ATTaz_0_4G28460 and ATTaz_0_5G64940 and AtCg00070 and AtCg00080 and AtCg00220 and AtCg00300 and AtCg00550 and AtCg00560 and AtCg00570 and AtCg00580 and AtCg00690 and AtCg00700 | -
photosystem II | 2 H2O, water [chloroplast] + 4 H+, proton [chloroplast] + 4 Photon [chloroplast] + 2 Plastoquinone-9 [chloroplast] + 0.00851752 prot_G00277 [chloroplast] + 0.00847227 prot_G00279 [chloroplast] + 0.0043989 prot_G00287 [chloroplast] + 0.00585607 prot_G00307 [chloroplast] + 0.00411388 prot_G00566 [chloroplast] + 0.00354605 prot_G00567 [chloroplast] + 0.0105903 prot_G00714 [chloroplast] + 0.00334461 prot_G00915 [chloroplast] + 0.00747528 prot_G01159 [chloroplast] + 0.0170967 prot_G01604 [chloroplast] + 0.0118793 prot_G01641 [chloroplast] + 0.00340117 prot_G01683 [chloroplast] + 0.0266649 prot_G01705 [chloroplast] + 0.0114665 prot_G01724 [chloroplast] + 0.00342562 prot_P56779 [chloroplast] + 0.00150243 prot_P56781 [chloroplast] + 0.0025454 prot_P56782 [chloroplast] + 0.00239724 prot_P56790 [chloroplast] + 0.00163125 prot_P60129 [chloroplast] + 0.00139477 prot_P61839 [chloroplast] + 0.00161446 prot_P62095 [chloroplast] + 0.00152104 prot_P62100 [chloroplast] + 0.00138054 prot_P62109 [chloroplast] + 0.00172321 prot_P62113 [chloroplast] → O2, oxygen [chloroplast] + 4 H+, proton [thylakoidLumen] + 2 Plastoquinol-9 [chloroplast] | several | 1.10.3.9 | ATTaz_0_CG10050 and ATTaz_0_CG10310 and ATTaz_0_CG10360 and ATTaz_0_CG10850 and ATTaz_0_CG11000 and ATTaz_0_1G15460 and ATTaz_0_1G42060 and ATTaz_0_1G59500 and ATTaz_0_1G70150 and ATTaz_0_2G13910 and ATTaz_0_2G29660 and ATTaz_0_3G30370 and ATTaz_0_3G46400 and ATTaz_0_4G14310 and AtCg00070 and AtCg00080 and AtCg00220 and AtCg00300 and AtCg00550 and AtCg00560 and AtCg00570 and AtCg00580 and AtCg00690 and AtCg00700 | -